GCF_001422545 (apachecolab/GEM-Generation-Pipeline): Valine, leucine and isoleucine degradation
Organism: an organism or community that the file does not name
10 reactions and 10 genes.
The model file names no subsystems; reactions are grouped by the subsystem or pathway that their identifiers have in BiGG, VMH, KEGG or MetaCyc, so a group may be only a fragment of its pathway.

1. 2 Methylprop 2 enoyl CoA  2 Methylbut 2 enoyl CoA (ECOAH9ir), EC 4.2.1.17
   Trans-2-Methylbut-2-enoyl-CoA + H2O → (S)-3-Hydroxy-2-methylbutyryl-CoA  (cytosol)
   Genes: WP_056848229.1 or WP_056848913.1

2. 3 hydroxyacyl CoA dehydrogenase  2 Methylacetoacetyl CoA (HACD9), EC 1.1.1.178, 1.1.1.35
   (S)-3-Hydroxy-2-methylbutyryl-CoA + NAD+ ⇌ 2-Methyl-3-acetoacetyl-CoA + H+ + NADH  (cytosol)
   Genes: WP_056848432.1 or WP_056848729.1

3. 2-Methylacetyl-CoA thiolase (MACCOAT), EC 2.3.1.16, 2.3.1.9
   2-Methyl-3-acetoacetyl-CoA + CoA → Acetyl-CoA + Propanoyl-CoA  (cytosol)
   Genes: WP_056848434.1

4. Methylcrotonoyl-CoA carboxylase (MCCC), EC 6.4.1.4
   3-Methylbut-2-enoyl-CoA + ATP + Bicarbonate → 3-Methylglutaconyl-CoA + ADP + H+ + Phosphate  (cytosol)
   Genes: WP_056850275.1 and WP_056851729.1

5. Methylglutaconyl-CoA hydratase (MGCH), EC 4.2.1.18
   3-Methylglutaconyl-CoA + H2O ⇌ Hydroxymethylglutaryl CoA  (cytosol)
   Genes: WP_056848913.1

6. 2-oxoisovalerate dehydrogenase (acylating; 4-methyl-2-oxopentaoate) (OIVD1r), EC 1.2.1.25
   4-Methyl-2-oxopentanoate + CoA + NAD+ ⇌ CO2 + Isovaleryl-CoA + NADH  (cytosol)
   Genes: WP_056851216.1 or (WP_056848902.1 and WP_056851216.1) or (WP_056848902.1 and WP_056849871.1 and WP_056851216.1)

7. 2-oxoisovalerate dehydrogenase (acylating; 3-methyl-2-oxobutanoate) (OIVD2), EC 1.2.1.25
   3-Methyl-2-oxobutanoate + CoA + NAD+ → CO2 + Isobutyryl-CoA + NADH  (cytosol)
   Genes: WP_056851216.1 or (WP_056848902.1 and WP_056851216.1) or (WP_056848902.1 and WP_056849871.1 and WP_056851216.1)

8. R02661 (FADE233)
   FAD + Isobutyryl-CoA ⇌ 2-Methylprop-2-enoyl-CoA + FADH2  (cytosol)

9. 3-hydroxyacyl-CoA dehydratase (3-hydroxyisobutyryl-CoA) (mitochondria) (ECOAH12), EC 4.2.1.17
   2-Methylprop-2-enoyl-CoA + H2O → (S)-3-Hydroxyisobutyryl-CoA  (cytosol)
   Genes: WP_056848913.1

10. 2-oxoisovalerate dehydrogenase (acylating; 3-methyl-2-oxopentanoate) (OIVD3), EC 1.2.1.25
   (S)-3-Methyl-2-oxopentanoate + CoA + NAD+ → 2-Methylbutanoyl-CoA + CO2 + NADH  (cytosol)
   Genes: WP_056851216.1 or (WP_056848902.1 and WP_056851216.1) or (WP_056848902.1 and WP_056849871.1 and WP_056851216.1)